Cardiolipin Biosynthesis CL(16:0/16:1(9Z)/20:1(13Z)/20:1(13Z)) (PW012583)

Organism: Saccharomyces cerevisiae S288C
Source: YMDB

Proteins:
Probable 1-acyl-sn-glycerol-3-phosphate acyltransferase (SLC1, YDL052C, P33333); Glycerol-3-phosphate O-acyltransferase 1 (GPT1, YBL011W, P32784); Glycerol-3-phosphate O-acyltransferase 2 (GPT2, YKR067W, P36148); Lysophospholipid acyltransferase (ALE1, YOR175C, Q08548); CDP-diacylglycerol--glycerol-3-phosphate 3-phosphatidyltransferase (PGS1, YCL004W, P25578); Phosphatidate cytidylyltransferase (CDS1, YBR029C, P38221); Cardiolipin synthase (CRD1, YDL142C, Q07560); Lipase 5 (TGL5, YOR081C, Q12043); Lipase 4 (TGL4, YKR089C, P36165); Phosphatidylglycerophosphatase GEP4, mitochondrial (GEP4, YHR100C, P38812); Taz1p (N1NWI7); Cld1p (N1P9W4); Mitochondrial distribution and morphology protein 35 (MDM35, YKL053C-A, O60200); Mitochondrial distribution and morphology protein 10 (MDM10, YAL010C, P18409); Maintenance of mitochondrial morphology protein 1 (MMM1, YLL006W, P41800); Mitochondrial distribution and morphology protein 34 (MDM34, YGL219C, P53083); Phosphatidate cytidylyltransferase, mitochondrial (TAM41, YGR046W, P53230); Protein UPS1, mitochondrial (UPS1, YLR193C, Q05776); Lysophosphatidic acid:oleoyl-CoA acyltransferase 1 (LOA1, YPR139C, Q06508); Mitochondrial distribution and morphology protein 12 (MDM12, YOL009C, Q92328)

Metabolites:
Coenzyme A; Glycerol 3-phosphate; Pyrophosphate; LPA(16:0/0:0); Cytidine triphosphate; Palmityl-CoA; Dihydroxyacetone phosphate; Cytidine monophosphate; NADPH; NADP; hexadec-2-enoyl-CoA; palmitoyl-CoA; hydron; water; phosphate; PA(16:0/16:1(9Z)); PG(16:0/16:1(9Z)); CL(16:0/16:1(9Z)/20:1(13Z)/20:1(13Z)); 1-MLCL(0:0/16:0/16:0/16:0); 2-MLCL(16:0/16:0/16:0/0:0); CDP-DG(16:0/16:1(9Z)); CDP-DG(20:1(13Z)/20:1(13Z)); PGP(16:0/16:1(9Z)); Glycerone phosphate

Reactions of these enzymes among the pathway's metabolites:
1. PA(16:0/16:1(9Z)) + Hydrogen Ion + Cytidine triphosphate => Pyrophosphate + CDP-DG(16:0/16:1(9Z)); enzyme: Phosphatidate cytidylyltransferase (CDS1), Phosphatidate cytidylyltransferase, mitochondrial (TAM41)
2. CDP-DG(16:0/16:1(9Z)) + Glycerol 3-phosphate => PGP(16:0/16:1(9Z)) + Hydrogen Ion + Cytidine monophosphate; enzyme: CDP-diacylglycerol--glycerol-3-phosphate 3-phosphatidyltransferase (PGS1)
3. PGP(16:0/16:1(9Z)) + Water => Phosphate + PG(16:0/16:1(9Z)); enzyme: Phosphatidylglycerophosphatase GEP4, mitochondrial (GEP4)
4. PG(16:0/16:1(9Z)) + CDP-DG(20:1(13Z)/20:1(13Z)) => Cytidine monophosphate + Hydrogen Ion + CL(16:0/16:1(9Z)/20:1(13Z)/20:1(13Z)); enzyme: Cardiolipin synthase (CRD1)
5. CL(16:0/16:1(9Z)/20:1(13Z)/20:1(13Z)) => 1-MLCL(0:0/16:0/16:0/16:0); enzyme: Cld1p (N1P9W4)
6. 2-MLCL(16:0/16:0/16:0/0:0) => CL(16:0/16:1(9Z)/20:1(13Z)/20:1(13Z)); enzyme: Taz1p (N1NWI7)